Cardiolipin Biosynthesis CL(14:1(9Z)/14:1(9Z)/15:0/20:4(8Z,11Z,14Z,17Z)) (SMP0097004, PW098027)

Organism: Drosophila melanogaster
Category: Metabolite Pathway / Metabolic

Description
Cardiolipin (CL) is an important component of the inner mitochondrial membrane where it constitutes about 20% of the total lipid composition. It is essential for the optimal function of numerous enzymes that are involved in mitochondrial energy metabolism (Wikipedia). Cardiolipin biosynthesis occurs mainly in the mitochondria, but there also exists an alternative synthesis route for CDP-diacylglycerol that takes place in the endoplasmic reticulum. This second route may supplement this pathway. All membrane-localized enzymes are coloured dark green in the image. First, dihydroxyacetone phosphate (or glycerone phosphate) from glycolysis is used by the cytosolic enzyme glycerol-3-phosphate dehydrogenase [NAD(+)] to synthesize sn-glycerol 3-phosphate. Second, the mitochondrial outer membrane enzyme glycerol-3-phosphate acyltransferase esterifies an acyl-group to the sn-1 position of sn-glycerol 3-phosphate to form 1-acyl-sn-glycerol 3-phosphate (lysophosphatidic acid or LPA). Third, the enzyme 1-acyl-sn-glycerol-3-phosphate acyltransferase converts LPA into phosphatidic acid (PA or 1,2-diacyl-sn-glycerol 3-phosphate) by esterifying an acyl-group to the sn-2 position of the glycerol backbone. PA is then transferred to the inner mitochondrial membrane to continue cardiolipin synthesis. Fourth, magnesium-dependent phosphatidate cytidylyltransferase catalyzes the conversion of PA into CDP-diacylglycerol. Fifth, CDP-diacylglycerol--glycerol-3-phosphate 3-phosphatidyltransferase synthesizes phosphatidylglycerophosphate (PGP). Sixth, phosphatidylglycerophosphatase and protein-tyrosine phosphatase dephosphorylates PGP to form phosphatidylglycerol (PG). Last, cardiolipin synthase catalyzes the synthesis of cardiolipin by transferring a phosphatidyl group from a second CDP-diacylglycerol to PG. It requires a divalent metal cation cofactor.

Reactions
1. NADH + Dihydroxyacetone phosphate + Hydrogen Ion => NAD + Glycerol 3-phosphate; enzyme: Glycerol-3-phosphate dehydrogenase [NAD(+)], cytoplasmic (Gpdh)
2. Myristoleoyl-CoA + Glycerol 3-phosphate => Coenzyme A + LPA(14:1(9Z)/0:0); enzyme: BcDNA.GH07066 (mino)
3. Myristoleoyl-CoA + LPA(14:1(9Z)/0:0) => Coenzyme A + PA(14:1(9Z)/14:1(9Z)); enzyme: 1-acyl-sn-glycerol-3-phosphate acyltransferase (Agpat1)
4. Transport: PA(14:1(9Z)/14:1(9Z)) [Mitochondrial Outer Membrane] => PA(14:1(9Z)/14:1(9Z)) [Mitochondrial Inner Membrane]
5. Cytidine triphosphate + PA(14:1(9Z)/14:1(9Z)) => CDP-DG(14:1(9Z)/14:1(9Z)) + Pyrophosphate; enzyme: Phosphatidate cytidylyltransferase (CdsA-RA); EC 2.7.7.41
6. CDP-DG(14:1(9Z)/14:1(9Z)) + Glycerol 3-phosphate => Cytidine monophosphate + PGP(14:1(9Z)/14:1(9Z)); enzyme: CDP-diacylglycerol--glycerol-3-phosphate 3-phosphatidyltransferase (PL D); EC 2.7.8.5
7. Water + PGP(14:1(9Z)/14:1(9Z)) => PG(14:1(9Z)/14:1(9Z)) + Phosphate; enzyme: Phosphatidylglycerophosphatase and protein-tyrosine phosphatase 1 (PTPMT1)
8. PG(14:1(9Z)/14:1(9Z)) + CDP-DG(15:0/20:4(8Z,11Z,14Z,17Z)) => Cytidine monophosphate + CL(14:1(9Z)/14:1(9Z)/15:0/20:4(8Z,11Z,14Z,17Z)); enzyme: Probable cardiolipin synthase (CMP-forming) (CLS)

Linked pathways
Glycolysis via Dihydroxyacetone phosphate

Proteins
Phosphatidate cytidylyltransferase (CdsA-RA, B6IDT4); BcDNA.GH07066 (mino, Q9Y137); 1-acyl-sn-glycerol-3-phosphate acyltransferase (Agpat1, Q9VYJ4); Glycerol-3-phosphate dehydrogenase [NAD(+)], cytoplasmic (Gpdh, Q9VML0); CDP-diacylglycerol--glycerol-3-phosphate 3-phosphatidyltransferase (PL D, Q9VE36); Phosphatidylglycerophosphatase and protein-tyrosine phosphatase 1 (PTPMT1, Q9VCI6); Probable cardiolipin synthase (CMP-forming) (CLS, Q9VBN4)

Metabolites
CDP-DG(14:1(9Z)/14:1(9Z)); CDP-DG(15:0/20:4(8Z,11Z,14Z,17Z)); CL(14:1(9Z)/14:1(9Z)/15:0/20:4(8Z,11Z,14Z,17Z)); Coenzyme A; Cytidine monophosphate; Cytidine triphosphate; Dihydroxyacetone phosphate; Glycerol 3-phosphate; Hydrogen Ion; LPA(14:1(9Z)/0:0); Myristoleoyl-CoA; NAD; NADH; PA(14:1(9Z)/14:1(9Z)); PG(14:1(9Z)/14:1(9Z)); PGP(14:1(9Z)/14:1(9Z)); Phosphate; Pyrophosphate; Water

References
PMID 21676256, PMID 22409430, PMID 21985965, PMID 10731132, PMID 12537568, PMID 12537572